A KEGG organism pathway
Organism: Burkholderia cenocepacia J2315 (Prokaryotes > Bacteria > Betaproteobacteria > Burkholderia)
Derived from the reference map by orthology, which does not show that the pathway is active here.

Reactions:
- L-4-Hydroxyphenylglycine + L-Arginine + L-Serine => Nocardicin G. 5 ATP + 3 L-4-Hydroxyphenylglycine + L-Arginine + L-Serine + H2O <=> 5 AMP + 5 Diphosphate + Nocardicin G + L-4-Hydroxyphenylglycyl-L-arginine (R10880). Catalysed by MbtH protein: orbH (BCAL1689).
- L-Aspartate => 4-Phospho-L-aspartate. ATP + L-Aspartate <=> ADP + 4-Phospho-L-aspartate (R00480, EC 2.7.2.4). Catalysed by aspartate kinase: ask (BCAL2146).
- Sulfate => Adenylyl sulfate. ATP + Sulfate <=> Diphosphate + Adenylyl sulfate (R00529, EC 2.7.7.4). Catalysed by bifunctional enzyme CysN/CysC: cysNC (BCAL2260); sulfate adenylyltransferase subunit 1: cysN (BCAL2681); sulfate adenylyltransferase subunit 2: cysD2 (BCAL2259), cysD1 (BCAL2682).
- Pyruvate + L-Aspartate 4-semialdehyde => (2S,4S)-4-Hydroxy-2,3,4,5-tetrahydrodipicolinate. L-Aspartate 4-semialdehyde + Pyruvate <=> (2S,4S)-4-Hydroxy-2,3,4,5-tetrahydrodipicolinate + H2O (R10147, EC 4.3.3.7). Catalysed by 4-hydroxy-tetrahydrodipicolinate synthase: BCAL0644, dapA (BCAL2167), BCAM2771, BCAS0102.
- (2S,4S)-4-Hydroxy-2,3,4,5-tetrahydrodipicolinate => 2,3,4,5-Tetrahydrodipicolinate. 2,3,4,5-Tetrahydrodipicolinate + NAD+ + H2O <=> (2S,4S)-4-Hydroxy-2,3,4,5-tetrahydrodipicolinate + NADH + H+ (R04198, EC 1.17.1.8). Catalysed by 4-hydroxy-tetrahydrodipicolinate reductase: dapB (BCAL3376).
- (2S,4S)-4-Hydroxy-2,3,4,5-tetrahydrodipicolinate => 2,3,4,5-Tetrahydrodipicolinate. 2,3,4,5-Tetrahydrodipicolinate + NADP+ + H2O <=> (2S,4S)-4-Hydroxy-2,3,4,5-tetrahydrodipicolinate + NADPH + H+ (R04199, EC 1.17.1.8). Catalysed by 4-hydroxy-tetrahydrodipicolinate reductase: dapB.

Other genes on the map:
- asd (BCAM0986): aspartate-semialdehyde dehydrogenase [K00133; EC 1.2.1.11]

Name of this pathway: Monobactam biosynthesis - Burkholderia cenocepacia J2315
KEGG pathway bcj00261
Class: Metabolism > Biosynthesis of other secondary metabolites
